# De Novo Triacylglycerol Biosynthesis TG(22:0/i-21:0/15:0) (SMP0036744, PW037646)

Organism: Homo sapiens
Category: Metabolic

## Steps
1. NADH + Dihydroxyacetone phosphate + Hydrogen Ion => NAD + Glycerol 3-phosphate; catalyst: Glycerol-3-phosphate dehydrogenase [NAD(+)], cytoplasmic (GPD1)
2. Docosanoyl-CoA + Glycerol 3-phosphate => Coenzyme A + LPA(22:0/0:0); catalyst: Glycerol-3-phosphate acyltransferase 1, mitochondrial (GPAM)
3. Isoheneicosanoyl-CoA + LPA(22:0/0:0) => Coenzyme A + PA(22:0/i-21:0); catalyst: 1-acyl-sn-glycerol-3-phosphate acyltransferase alpha (AGPAT1)
4. Water + PA(22:0/i-21:0) => DG(22:0/i-21:0/0:0) + Phosphate; catalyst: Phosphatidate phosphatase LPIN1 (LPIN1)
5. Pentadecanoyl-CoA + DG(22:0/i-21:0/0:0) => Coenzyme A + TG(22:0/i-21:0/15:0); catalyst: Diacylglycerol O-acyltransferase 1 (DGAT1)

## Linked pathways
Glycolysis via Dihydroxyacetone phosphate

## Proteins
Glycerol-3-phosphate acyltransferase 1, mitochondrial (GPAM, Q9HCL2); Glycerol-3-phosphate dehydrogenase [NAD(+)], cytoplasmic (GPD1, P21695); 1-acyl-sn-glycerol-3-phosphate acyltransferase alpha (AGPAT1, Q99943); Diacylglycerol O-acyltransferase 1 (DGAT1, O75907); Phosphatidate phosphatase LPIN1 (LPIN1, Q14693)

## Metabolites
Coenzyme A; DG(22:0/i-21:0/0:0); Dihydroxyacetone phosphate; Docosanoyl-CoA; Glycerol 3-phosphate; Hydrogen Ion; Isoheneicosanoyl-CoA; LPA(22:0/0:0); NAD; NADH; PA(22:0/i-21:0); Pentadecanoyl-CoA; Phosphate; TG(22:0/i-21:0/15:0); Water

## Description
A triglyceride (TG, triacylglycerol, TAG, or triacylglyceride) is an ester derived from glycerol and three fatty acids. Triglycerides are the main constituents of body fat in humans and other animals, as well as vegetable fat. They are also present in the blood to enable the bidirectional transference of adipose fat and blood glucose from the liver, and are a major component of human skin oils. (Wikipedia) De novo biosynthesis of triglycerides is also known as the phosphatidic acid pathway, and it is mainly associated with the liver and adipose tissue. All membrane-localized enzymes are coloured dark green in the image. First, dihydroxyacetone phosphate (or glycerone phosphate) from glycolysis is used by the cytosolic enzyme glycerol-3-phosphate dehydrogenase [NAD(+)] to synthesize sn-glycerol 3-phosphate. Second, the mitochondrial outer membrane enzyme glycerol-3-phosphate acyltransferase esterifies an acyl-group to the sn-1 position of sn-glycerol 3-phosphate to form 1-acyl-sn-glycerol 3-phosphate (lysophosphatidic acid or LPA). The next three steps are localized to the endoplasmic reticulum membrane. The enzyme 1-acyl-sn-glycerol-3-phosphate acyltransferase converts LPA into phosphatidic acid (1,2-diacyl-sn-glycerol 3-phosphate) by esterifying an acyl-group to the sn-2 position of the glycerol backbone. Next, magnesium-dependent phosphatidate phosphatase catalyzes the conversion of phosphatidic acid into diacylglycerol. Last, the enzyme diacylglycerol O-acyltransferase synthesizes triacylglycerol from diacylglycerol and a fatty acyl-CoA.

## References
PMID 18238778, PMID 21873652, PMID 16214399, PMID 8944226, PMID 24549054, PMID 7772607, PMID 14702039, PMID 17974005